Pathway: Pantothenate and CoA biosynthesis - Corynebacterium pseudotuberculosis P54B96
KEGG pathway cpp00770
Organism: Corynebacterium pseudotuberculosis P54B96 (Prokaryotes > Bacteria > Actinomycetota > Corynebacterium)
Derived from the reference map by orthology, which does not show that the pathway is active here.
Class: Metabolism > Metabolism of cofactors and vitamins

Coenzyme A biosynthesis, pantothenate => CoA (module M00120, complete in this genome):
(1) Pantothenate => D-4'-Phosphopantothenate. ATP + Pantothenate <=> ADP + D-4'-Phosphopantothenate (R03018, EC 2.7.1.33). Catalysed by type I pantothenate kinase: coaA (CpP54B96_0738).
(2) D-4'-Phosphopantothenate => (R)-4'-Phosphopantothenoyl-L-cysteine. CTP + D-4'-Phosphopantothenate + L-Cysteine <=> CMP + Diphosphate + (R)-4'-Phosphopantothenoyl-L-cysteine (R04231, EC 6.3.2.5). Catalysed by phosphopantothenoylcysteine decarboxylase / phosphopantothenate---cysteine ligase: coaBC (CpP54B96_1142).
(3) (R)-4'-Phosphopantothenoyl-L-cysteine => Pantetheine 4'-phosphate. (R)-4'-Phosphopantothenoyl-L-cysteine <=> Pantetheine 4'-phosphate + CO2 (R03269, EC 4.1.1.36). Catalysed by phosphopantothenoylcysteine decarboxylase / phosphopantothenate---cysteine ligase: coaBC.
(4) Pantetheine 4'-phosphate <=> Dephospho-CoA. ATP + Pantetheine 4'-phosphate <=> Diphosphate + Dephospho-CoA (R03035, EC 2.7.7.3). Catalysed by pantetheine-phosphate adenylyltransferase: coaD (CpP54B96_0934).
(5) Dephospho-CoA => CoA. ATP + Dephospho-CoA <=> ADP + CoA (R00130, EC 2.7.1.24). Catalysed by dephospho-CoA kinase: coaE (CpP54B96_0947).

Pantothenate biosynthesis, valine/L-aspartate => pantothenate (module M00119, partly present):
(1) L-Valine <=> 3-Methyl-2-oxobutanoic acid. L-Valine + 2-Oxoglutarate <=> 3-Methyl-2-oxobutanoic acid + L-Glutamate (R01214, EC 2.6.1.42). Catalysed by branched-chain amino acid aminotransferase: ilvE (CpP54B96_1456).
(2) 3-Methyl-2-oxobutanoic acid => 2-Dehydropantoate. Reaction R01226. No gene is listed for this step.
(3) 2-Dehydropantoate <=> (R)-Pantoate. (R)-Pantoate + NADP+ <=> 2-Dehydropantoate + NADPH + H+ (R02472, EC 1.1.1.169). Catalysed by 2-dehydropantoate 2-reductase: panE (CpP54B96_0764).
(4) New starting compound: L-Aspartate => beta-Alanine. Reaction R00489. No gene is listed for this step.
(5) (R)-Pantoate + beta-Alanine => Pantothenate. ATP + (R)-Pantoate + beta-Alanine <=> AMP + Diphosphate + Pantothenate (R02473, EC 6.3.2.1). Catalysed by pantoate--beta-alanine ligase: panC (CpP54B96_1814).

Further reactions:
CoA + Apo-[acyl-carrier protein] => Acyl-carrier protein + Adenosine 3',5'-bisphosphate. CoA + Apo-[acyl-carrier protein] <=> Adenosine 3',5'-bisphosphate + Acyl-carrier protein (R01625, EC 2.7.8.7). Catalysed by holo-[acyl-carrier protein] synthase: acpS (CpP54B96_1672).
Pyruvate => (S)-2-Acetolactate. (S)-2-Acetolactate + CO2 <=> 2 Pyruvate (R00226, EC 2.2.1.6). Catalysed by acetolactate synthase I/III small subunit: ilvH (CpP54B96_0903).
(S)-2-Acetolactate => (R)-2,3-Dihydroxy-3-methylbutanoate. (R)-2,3-Dihydroxy-3-methylbutanoate + NADP+ <=> (S)-2-Acetolactate + NADPH + H+ (R04439, EC 1.1.1.86). Catalysed by ketol-acid reductoisomerase: ilvC (CpP54B96_0904).
(R)-2,3-Dihydroxy-3-methylbutanoate => 3-Methyl-2-oxobutanoic acid. (R)-2,3-Dihydroxy-3-methylbutanoate <=> 3-Methyl-2-oxobutanoic acid + H2O (R04441, EC 4.2.1.9). Catalysed by dihydroxy-acid dehydratase: ilvD (CpP54B96_0898).
Pantetheine => Pantetheine 4'-phosphate. ATP + Pantetheine <=> ADP + Pantetheine 4'-phosphate (R02971, EC 2.7.1.33). Catalysed by type I pantothenate kinase: coaA.
N-((R)-Pantothenoyl)-L-cysteine => (R)-4'-Phosphopantothenoyl-L-cysteine. ATP + N-((R)-Pantothenoyl)-L-cysteine <=> ADP + (R)-4'-Phosphopantothenoyl-L-cysteine (R04391, EC 2.7.1.33). Catalysed by type I pantothenate kinase: coaA.

Modules complete in this genome:
Coenzyme A biosynthesis, pantothenate => CoA (M00120)
